One subsystem of Pseudomonas_E_yamanorum_MAG_02_testmultiplegenomes (TheMEMOLab/SalmonMicrobialGenomeAtlas_SMGA), a genome-scale metabolic model of an organism or community that the file does not name: 30 reactions and 15 genes.

reaction | equation | compartment | EC | gene rule | PMID
3-deoxy-D-manno-octulosonic-acid 8-phosphate synthease, reversible | D-Arabinose 5-phosphate + H2O + Phosphoenolpyruvate <=> 3-Deoxy-D-manno-octulosonate 8-phosphate + phosphate | cytosol | - | Pseudomonas_E_yamanorum_MAG_02__testmultiplegenomes.RAST.CDS.4972 | -
3-deoxy-manno-octulosonate-8-phosphatase | H2O + 3-Deoxy-D-manno-octulosonate 8-phosphate => 3-Deoxy-D-manno-2-octulosonate + phosphate | cytosol | 3.1.3.45 | Pseudomonas_E_yamanorum_MAG_02__testmultiplegenomes.RAST.CDS.3868 | -
3-deoxy-manno-octulosonate cytidylyltransferase | CTP + 3-Deoxy-D-manno-2-octulosonate => CMP-3-deoxy-D-manno-octulosonate + Diphosphate | cytosol | 2.7.7.38 | Pseudomonas_E_yamanorum_MAG_02__testmultiplegenomes.RAST.CDS.1060 | -
3-deoxy-D-manno-octulosonic acid transferase | CMP-3-deoxy-D-manno-octulosonate + KDO-lipid IV(A) <=> CMP + H+ + KDO(2)-lipid IV(A) | cytosol | - | Pseudomonas_E_yamanorum_MAG_02__testmultiplegenomes.RAST.CDS.3252 | -
Endotoxin Synthesis (lauroyl transferase) | Dodecanoyl-ACP (n-C12:0ACP) + KDO(2)-lipid IV(A) => acyl carrier protein + KDO(2)-lipid IV(A) with laurate | cytosol | 2.3.1.241 | Pseudomonas_E_yamanorum_MAG_02__testmultiplegenomes.RAST.CDS.3346 | -
Endotoxin Synthesis (myristoyl transferase) | KDO(2)-lipid IV(A) with laurate + Myristoyl-ACP (n-C14:0ACP) => acyl carrier protein + KDO(2)-lipid (A) | cytosol | 2.3.1.243 | - | -
heptosyltransferase I (LPS core synthesis) | ADP-L-glycero-D-manno-heptose + KDO(2)-lipid (A) => ADP + H+ + heptosyl-kdo2-lipidA | cytosol | 2.4 | Pseudomonas_E_yamanorum_MAG_02__testmultiplegenomes.RAST.CDS.5381 | -
heptosyltransferase II (LPS core synthesis) | ADP-L-glycero-D-manno-heptose + heptosyl-kdo2-lipidA => ADP + H+ + heptosyl-heptosyl-kdo2-lipidA | cytosol | 2 | Pseudomonas_E_yamanorum_MAG_02__testmultiplegenomes.RAST.CDS.5380 | -
LPS heptose kinase I (LPS core synthesis) | ATP + heptosyl-heptosyl-kdo2-lipidA => ADP + H+ + phospho-heptosyl-heptosyl-kdo2-lipidA | cytosol | - | Pseudomonas_E_yamanorum_MAG_02__testmultiplegenomes.RAST.CDS.5383 | -
heptosyltransferase III (LPS core synthesis) | ADP-L-glycero-D-manno-heptose + phospho-heptosyl-heptosyl-kdo2-lipidA => ADP + H+ + heptosyl-phospho-heptosyl-heptosyl-kdo2-lipidA | cytosol | - | - | -
LPS heptose kinase II (LPS core synthesis) | ATP + heptosyl-phospho-heptosyl-heptosyl-kdo2-lipidA => ADP + H+ + phospho-heptosyl-phospho-heptosyl-heptosyl-kdo2-lipidA | cytosol | - | - | -
3-deoxy-D-manno-octulosonic acid transferase III (LPS core biosynthesis) | CMP-3-deoxy-D-manno-octulosonate + phospho-heptosyl-phospho-heptosyl-heptosyl-kdo2-lipidA => CMP + H+ + kdo-phospho-heptosyl-phospho-heptosyl-heptosyl-kdo2-lipidA | cytosol | - | - | -
rhamnosyltransferase I (LPS core biosynthesis) | dTDP-L-rhamnose + kdo-phospho-heptosyl-phospho-heptosyl-heptosyl-kdo2-lipidA => dTDP + H+ + inner core oligosaccharide lipid A (E coli) | cytosol | - | - | -
glucosyltransferase I (LPS core synthesis) | inner core oligosaccharide lipid A (E coli) + UDPglucose => glucosyl-inner core oligosaccharide lipid A + H+ + UDP | cytosol | - | - | -
galactosyltransferase I (LPS core synthesis) | glucosyl-inner core oligosaccharide lipid A + UDPglucose => galactosyl-glucosyl-inner core oligosaccharide lipid A + H+ + UDP | cytosol | - | - | -
glucosyltransferase II (LPS core synthesis) | galactosyl-glucosyl-inner core oligosaccharide lipid A + UDPglucose => glucosyl-galactosyl-glucosyl-inner core oligosaccharide lipid A + H+ + UDP | cytosol | - | - | -
glucosyltransferase III (LPS core synthesis) | glucosyl-galactosyl-glucosyl-inner core oligosaccharide lipid A + UDPglucose => glucosyl-glucosyl-galactosyl-glucosyl-inner core oligosaccharide lipid A + H+ + UDP | cytosol | - | - | -
heptosyltransferase IV (LPS core synthesis) | ADP-L-glycero-D-manno-heptose + glucosyl-glucosyl-galactosyl-glucosyl-inner core oligosaccharide lipid A => ADP + core oligosaccharide lipid A + H+ | cytosol | 2.4.1.56 | - | -
3-deoxy-D-manno-octulosonic acid transferase | CMP-3-deoxy-D-manno-octulosonate + 2,3,23-Tetrakis(beta-hydroxymyristoyl)-D-glucosaminyl-1,6-beta-D-glucosamine 1,4-bisphosphate => CMP + H+ + KDO-lipid IV(A) | cytosol | 2.4.99.12 | Pseudomonas_E_yamanorum_MAG_02__testmultiplegenomes.RAST.CDS.3252 | -
sedoheptulose 7-phosphate isomerase (reversible) | Sedoheptulose 7-phosphate <=> D-Glycero-D-manno-heptose 7-phosphate | cytosol | - | - | -
D-glycero-D-manno-heptose 7-phosphate kinase | ATP + D-Glycero-D-manno-heptose 7-phosphate => ADP + D-Glycero-D-manno-heptose 1,7-bisphosphate + H+ | cytosol | - | (Pseudomonas_E_yamanorum_MAG_02__testmultiplegenomes.RAST.CDS.72 or Pseudomonas_E_yamanorum_MAG_02__testmultiplegenomes.RAST.CDS.4883) or (Pseudomonas_E_yamanorum_MAG_02__testmultiplegenomes.RAST.CDS.72 or Pseudomonas_E_yamanorum_MAG_02__testmultiplegenomes.RAST.CDS.4883) | -
D-glycero-D-manno-heptose 1,7-bisphosphate phosphatase | D-Glycero-D-manno-heptose 1,7-bisphosphate + H2O => D-Glycero-D-manno-heptose 1-phosphate + phosphate | cytosol | - | Pseudomonas_E_yamanorum_MAG_02__testmultiplegenomes.RAST.CDS.3342 | -
D-glycero-D-manno-hepose 1-phosphate adenyltransferase | ATP + D-Glycero-D-manno-heptose 1-phosphate + H+ => ADP-D-glycero-D-manno-heptose + Diphosphate | cytosol | 2.7.7.70 | (Pseudomonas_E_yamanorum_MAG_02__testmultiplegenomes.RAST.CDS.4883 or Pseudomonas_E_yamanorum_MAG_02__testmultiplegenomes.RAST.CDS.72) or (Pseudomonas_E_yamanorum_MAG_02__testmultiplegenomes.RAST.CDS.4883 or Pseudomonas_E_yamanorum_MAG_02__testmultiplegenomes.RAST.CDS.72) | -
ADP-D-glycero-D-manno-heptose epimerase | ADP-D-glycero-D-manno-heptose => ADP-L-glycero-D-manno-heptose | cytosol | 5.1.3.20 | - | -
dTDP-4-dehydrorhamnose reductase, reversible | dTDP-4-dehydro-6-deoxy-L-mannose(2-) + H+ + NADPH <=> dTDP-L-rhamnose + NADP+ | cytosol | - | Pseudomonas_E_yamanorum_MAG_02__testmultiplegenomes.RAST.CDS.2279 | -
UDP-3-O-acetylglucosamine deacetylase | H2O + UDP-3-O-(3-hydroxytetradecanoyl)-N-acetylglucosamine => Acetate + UDP-3-O-(3-hydroxytetradecanoyl)-D-glucosamine | cytosol | 3.5.1.108 | - | -
UDP-3-O-(3-hydroxymyristoyl)glucosamine acyltransferase | (R)-3-Hydroxytetradecanoyl-[acyl-carrier protein] + UDP-3-O-(3-hydroxytetradecanoyl)-D-glucosamine => acyl carrier protein + H+ + UDP-2,3-bis(3-hydroxytetradecanoyl)glucosamine | cytosol | 2.3.1.191 | Pseudomonas_E_yamanorum_MAG_02__testmultiplegenomes.RAST.CDS.4982 | -
Lipid A disaccaride synthase | 2,3-Bis(3-hydroxytetradecanoyl)-beta-D-glucosaminyl 1-phosphate + UDP-2,3-bis(3-hydroxytetradecanoyl)glucosamine => H+ + Lipid A Disaccharide + UDP | cytosol | 2.4.1.182 | Pseudomonas_E_yamanorum_MAG_02__testmultiplegenomes.RAST.CDS.4979 | -
Tetraacyldisaccharide 4kinase | ATP + Lipid A Disaccharide => ADP + H+ + 2,3,23-Tetrakis(beta-hydroxymyristoyl)-D-glucosaminyl-1,6-beta-D-glucosamine 1,4-bisphosphate | cytosol | 2.7.1.130 | Pseudomonas_E_yamanorum_MAG_02__testmultiplegenomes.RAST.CDS.1058 | -
UDP-sugar hydrolase | H2O + UDP-2,3-bis(3-hydroxytetradecanoyl)glucosamine => 2 H+ + 2,3-Bis(3-hydroxytetradecanoyl)-beta-D-glucosaminyl 1-phosphate + UMP | cytosol | 3.6.1.54 | - | -

Genes: Pseudomonas_E_yamanorum_MAG_02__testmultiplegenomes.RAST.CDS.3252, Pseudomonas_E_yamanorum_MAG_02__testmultiplegenomes.RAST.CDS.3346, Pseudomonas_E_yamanorum_MAG_02__testmultiplegenomes.RAST.CDS.4883, Pseudomonas_E_yamanorum_MAG_02__testmultiplegenomes.RAST.CDS.72, Pseudomonas_E_yamanorum_MAG_02__testmultiplegenomes.RAST.CDS.3342, Pseudomonas_E_yamanorum_MAG_02__testmultiplegenomes.RAST.CDS.5383, Pseudomonas_E_yamanorum_MAG_02__testmultiplegenomes.RAST.CDS.5381, Pseudomonas_E_yamanorum_MAG_02__testmultiplegenomes.RAST.CDS.5380, Pseudomonas_E_yamanorum_MAG_02__testmultiplegenomes.RAST.CDS.1060, Pseudomonas_E_yamanorum_MAG_02__testmultiplegenomes.RAST.CDS.3868, Pseudomonas_E_yamanorum_MAG_02__testmultiplegenomes.RAST.CDS.4972, Pseudomonas_E_yamanorum_MAG_02__testmultiplegenomes.RAST.CDS.4979, Pseudomonas_E_yamanorum_MAG_02__testmultiplegenomes.RAST.CDS.2279, Pseudomonas_E_yamanorum_MAG_02__testmultiplegenomes.RAST.CDS.1058, Pseudomonas_E_yamanorum_MAG_02__testmultiplegenomes.RAST.CDS.4982

Subsystem: Lipopolysaccharide biosynthesis